PEP-dependent transporter in an organism or community that the file does not name
Subsystem of SRR9275493.asm1 (Gibbons-Lab/2021_microbiome_course_data), a genome-scale metabolic model of an organism or community that the file does not name. It holds 3 reactions and 2 genes.
The model file names no subsystems; reactions are grouped by the subsystem or pathway that their identifiers have in BiGG, VMH, KEGG or MetaCyc, so a group may be only a fragment of its pathway.

1. FUCpts
   L-fuculose [extracellular space] + Phosphoenolpyruvate [cytosol] → L-Fuculose 1-phosphate [cytosol] + Pyruvate [cytosol]

2. GLCADpts
   Alpha D-glucose [extracellular space] + Phosphoenolpyruvate [cytosol] → Alpha-D-glucose 6 phosphate [cytosol] + Pyruvate [cytosol]
   Genes: k141_84_77

3. D-sorbitol transport via PEP:Pyr PTS (SBTpts)
   Phosphoenolpyruvate [cytosol] + D-Sorbitol [extracellular space] → Pyruvate [cytosol] + D-Sorbitol 6-phosphate [cytosol]
   Genes: k141_162_7
   MetaNetX MNXR104290